A KEGG organism pathway
Organism: Bacteroides eggerthii (Prokaryotes > Bacteria > Bacteroidota > Bacteroides) (part 3 of 6)
Derived from the reference map by orthology, which does not show that the pathway is active here.

Reaction sequence 41 (genes listed for only part of it):
Step 3: 5'-Phosphoribosylglycinamide <=> 5'-Phosphoribosyl-N-formylglycinamide. 10-Formyltetrahydrofolate + 5'-Phosphoribosylglycinamide <=> Tetrahydrofolate + 5'-Phosphoribosyl-N-formylglycinamide (R04325, EC 2.1.2.2). Catalysed by phosphoribosylglycinamide formyltransferase 1: purN (INE88_01683). Alternatively: Formate + ATP + 5'-Phosphoribosylglycinamide <=> ADP + Orthophosphate + 5'-Phosphoribosyl-N-formylglycinamide (R06974, EC 6.3.1.21). Catalysed by phosphoribosylglycinamide formyltransferase 2: purT (INE88_03969).
Step 4: 5'-Phosphoribosyl-N-formylglycinamide <=> 2-(Formamido)-N1-(5'-phosphoribosyl)acetamidine. ATP + 5'-Phosphoribosyl-N-formylglycinamide + L-Glutamine + H2O <=> ADP + Orthophosphate + 2-(Formamido)-N1-(5'-phosphoribosyl)acetamidine + L-Glutamate (R04463, EC 6.3.5.3). Catalysed by phosphoribosylformylglycinamidine synthase: purL (INE88_00685).
Step 5: 2-(Formamido)-N1-(5'-phosphoribosyl)acetamidine <=> Aminoimidazole ribotide. ATP + 2-(Formamido)-N1-(5'-phosphoribosyl)acetamidine <=> ADP + Orthophosphate + Aminoimidazole ribotide (R04208, EC 6.3.3.1). Catalysed by phosphoribosylformylglycinamidine cyclo-ligase: purM (INE88_02755).
Step 6: Aminoimidazole ribotide <=> 5-Carboxyamino-1-(5-phospho-D-ribosyl)imidazole. Reaction R07404. No gene is listed for this step.
Step 7: 5-Carboxyamino-1-(5-phospho-D-ribosyl)imidazole <=> 1-(5-Phospho-D-ribosyl)-5-amino-4-imidazolecarboxylate (R07405, EC 5.4.99.18). Catalysed by 5-(carboxyamino)imidazole ribonucleotide mutase: purE (INE88_01984).
Step 8: 1-(5-Phospho-D-ribosyl)-5-amino-4-imidazolecarboxylate <=> 1-(5'-Phosphoribosyl)-5-amino-4-(N-succinocarboxamide)-imidazole. ATP + 1-(5-Phospho-D-ribosyl)-5-amino-4-imidazolecarboxylate + L-Aspartate <=> ADP + Orthophosphate + 1-(5'-Phosphoribosyl)-5-amino-4-(N-succinocarboxamide)-imidazole (R04591, EC 6.3.2.6). Catalysed by phosphoribosylaminoimidazole-succinocarboxamide synthase: purC (INE88_02761).
Step 9: 1-(5'-Phosphoribosyl)-5-amino-4-(N-succinocarboxamide)-imidazole <=> 1-(5'-Phosphoribosyl)-5-amino-4-imidazolecarboxamide. 1-(5'-Phosphoribosyl)-5-amino-4-(N-succinocarboxamide)-imidazole <=> Fumarate + 1-(5'-Phosphoribosyl)-5-amino-4-imidazolecarboxamide (R04559, EC 4.3.2.2). Catalysed by adenylosuccinate lyase: purB (INE88_01272).
Step 10: 1-(5'-Phosphoribosyl)-5-amino-4-imidazolecarboxamide <=> 1-(5'-Phosphoribosyl)-5-formamido-4-imidazolecarboxamide. 10-Formyltetrahydrofolate + 1-(5'-Phosphoribosyl)-5-amino-4-imidazolecarboxamide <=> Tetrahydrofolate + 1-(5'-Phosphoribosyl)-5-formamido-4-imidazolecarboxamide (R04560, EC 2.1.2.3). Catalysed by phosphoribosylaminoimidazolecarboxamide formyltransferase / IMP cyclohydrolase: purH (INE88_02189), INE88_02550.
Step 11: 1-(5'-Phosphoribosyl)-5-formamido-4-imidazolecarboxamide <=> IMP. IMP + H2O <=> 1-(5'-Phosphoribosyl)-5-formamido-4-imidazolecarboxamide (R01127, EC 3.5.4.10). Catalysed by phosphoribosylaminoimidazolecarboxamide formyltransferase / IMP cyclohydrolase: purH, INE88_02550.

Reaction sequence 42 (genes listed for only part of it):
Step 1: beta-D-Glucose 6-phosphate <=> D-Glucono-1,5-lactone 6-phosphate. Reaction R02736 (zwf), as in step 1 of reaction sequence 13. Alternatively: Reaction R10907 (zwf), as in step 1 of reaction sequence 13.
Step 2: D-Glucono-1,5-lactone 6-phosphate <=> 6-Phospho-D-gluconate. Reaction R02035 (INE88_03406), as in step 2 of reaction sequence 13.
Step 3: 6-Phospho-D-gluconate <=> D-Ribulose 5-phosphate. Reaction R01528 (gnd), as in step 3 of reaction sequence 13. Alternatively: Reaction R10221 (gnd), as in step 3 of reaction sequence 13.
Step 4: D-Ribulose 5-phosphate <=> D-Xylulose 5-phosphate (R01529, EC 5.1.3.1). Catalysed by ribulose-phosphate 3-epimerase: rpe (INE88_01178).
Step 5: From the product of step 3: D-Ribulose 5-phosphate <=> D-Ribose 5-phosphate. D-Ribose 5-phosphate <=> D-Ribulose 5-phosphate (R01056, EC 5.3.1.6). Catalysed by ribose 5-phosphate isomerase B: rpiB (INE88_03176).
Step 6: D-Ribose 5-phosphate + D-Xylulose 5-phosphate <=> Sedoheptulose 7-phosphate + D-Glyceraldehyde 3-phosphate. Sedoheptulose 7-phosphate + D-Glyceraldehyde 3-phosphate <=> D-Ribose 5-phosphate + D-Xylulose 5-phosphate (R01641, EC 2.2.1.1). Catalysed by transketolase: tkt (INE88_03177).
Step 7: Sedoheptulose 7-phosphate + D-Glyceraldehyde 3-phosphate <=> D-Erythrose 4-phosphate + D-Fructose 6-phosphate. Reaction R08575. No gene is listed for this step.
Step 8: D-Erythrose 4-phosphate + D-Xylulose 5-phosphate <=> D-Fructose 6-phosphate + D-Glyceraldehyde 3-phosphate. D-Fructose 6-phosphate + D-Glyceraldehyde 3-phosphate <=> D-Erythrose 4-phosphate + D-Xylulose 5-phosphate (R01067, EC 2.2.1.1). Catalysed by transketolase: tkt.
Step 9: D-Fructose 6-phosphate <=> alpha-D-Glucose 6-phosphate. Reaction R13199 (pgi), as in step 2 of reaction sequence 5.
Step 10: alpha-D-Glucose 6-phosphate <=> beta-D-Glucose 6-phosphate (R02739, EC 5.3.1.9). Catalysed by glucose-6-phosphate isomerase: pgi.

Reaction sequence 43 (genes listed for only part of it):
Step 1: UDP-N-acetyl-alpha-D-glucosamine <=> UDP-3-O-(3-hydroxytetradecanoyl)-N-acetylglucosamine. (3R)-3-Hydroxytetradecanoyl-[acyl-carrier protein] + UDP-N-acetyl-alpha-D-glucosamine <=> Acyl-carrier protein + UDP-3-O-(3-hydroxytetradecanoyl)-N-acetylglucosamine (R04567, EC 2.3.1.129). Catalysed by UDP-N-acetylglucosamine acyltransferase: lpxA_2 (INE88_02747).
Step 2: UDP-3-O-(3-hydroxytetradecanoyl)-N-acetylglucosamine <=> UDP-3-O-(3-hydroxytetradecanoyl)-D-glucosamine. UDP-3-O-(3-hydroxytetradecanoyl)-N-acetylglucosamine + H2O <=> UDP-3-O-(3-hydroxytetradecanoyl)-D-glucosamine + Acetate (R04587, EC 3.5.1.108). Catalysed by UDP-3-O-[3-hydroxymyristoyl] N-acetylglucosamine deacetylase / 3-hydroxyacyl-[acyl-carrier-protein] dehydratase: INE88_02748.
Step 3: UDP-3-O-(3-hydroxytetradecanoyl)-D-glucosamine <=> UDP-2,3-bis(3-hydroxytetradecanoyl)glucosamine. UDP-3-O-(3-hydroxytetradecanoyl)-D-glucosamine + (3R)-3-Hydroxytetradecanoyl-[acyl-carrier protein] <=> UDP-2,3-bis(3-hydroxytetradecanoyl)glucosamine + Acyl-carrier protein (R04550, EC 2.3.1.191). Catalysed by UDP-3-O-[3-hydroxymyristoyl] glucosamine N-acyltransferase: lpxD (INE88_02749).
Step 4: UDP-2,3-bis(3-hydroxytetradecanoyl)glucosamine <=> Lipid X. UDP-2,3-bis(3-hydroxytetradecanoyl)glucosamine + H2O <=> UMP + Lipid X (R04549, EC 3.6.1.54). Catalysed by UDP-2,3-diacylglucosamine hydrolase: lpxH (INE88_01511).
Step 5: UDP-2,3-bis(3-hydroxytetradecanoyl)glucosamine + Lipid X <=> Lipid A disaccharide. UDP-2,3-bis(3-hydroxytetradecanoyl)glucosamine + Lipid X <=> UDP + Lipid A disaccharide (R04606, EC 2.4.1.182). Catalysed by lipid-A-disaccharide synthase: lpxB (INE88_02544).
Step 6: Lipid A disaccharide <=> 2,3,2'3'-Tetrakis(3-hydroxytetradecanoyl)-D-glucosaminyl-1,6-beta-D-glucosamine 1,4'-bisphosphate. ATP + Lipid A disaccharide <=> ADP + 2,3,2'3'-Tetrakis(3-hydroxytetradecanoyl)-D-glucosaminyl-1,6-beta-D-glucosamine 1,4'-bisphosphate (R04657, EC 2.7.1.130). Catalysed by tetraacyldisaccharide 4'-kinase: INE88_00755.
Step 7: 2,3,2'3'-Tetrakis(3-hydroxytetradecanoyl)-D-glucosaminyl-1,6-beta-D-glucosamine 1,4'-bisphosphate <=> 3-Deoxy-D-manno-octulosonyl-lipid IV(A). 2,3,2'3'-Tetrakis(3-hydroxytetradecanoyl)-D-glucosaminyl-1,6-beta-D-glucosamine 1,4'-bisphosphate + CMP-3-deoxy-D-manno-octulosonate <=> 3-Deoxy-D-manno-octulosonyl-lipid IV(A) + CMP (R04658, EC 2.4.99.12). Catalysed by 3-deoxy-D-manno-octulosonic-acid transferase: waaA (INE88_02037).
Step 8: 3-Deoxy-D-manno-octulosonyl-lipid IV(A) <=> KDO2-lipid IVA. 3-Deoxy-D-manno-octulosonyl-lipid IV(A) + CMP-3-deoxy-D-manno-octulosonate <=> KDO2-lipid IVA + CMP (R05074, EC 2.4.99.13). Catalysed by 3-deoxy-D-manno-octulosonic-acid transferase: waaA.
Step 9: KDO2-lipid IVA <=> Lauroyl-KDO2-lipid IV(A). Dodecanoyl-[acyl-carrier protein] + KDO2-lipid IVA <=> Lauroyl-KDO2-lipid IV(A) + Acyl-carrier protein (R05146, EC 2.3.1.241). Catalysed by Kdo2-lipid IVA lauroyltransferase/acyltransferase: lpxL (INE88_01150).
Step 10: Lauroyl-KDO2-lipid IV(A) <=> KDO2-lipid A. Reaction R05075. No gene is listed for this step.

Reaction sequence 44 (genes listed for only part of it):
Step 1: GTP <=> 2,5-Diamino-6-(5-phospho-D-ribosylamino)pyrimidin-4(3H)-one. GTP + 4 H2O <=> Formate + 2,5-Diamino-6-(5-phospho-D-ribosylamino)pyrimidin-4(3H)-one + 2 Orthophosphate (R00425, EC 3.5.4.25). Catalysed by 3,4-dihydroxy 2-butanone 4-phosphate synthase / GTP cyclohydrolase II: ribBA (INE88_01316).
Step 2: 2,5-Diamino-6-(5-phospho-D-ribosylamino)pyrimidin-4(3H)-one <=> 5-Amino-6-(5'-phosphoribosylamino)uracil. 2,5-Diamino-6-(5-phospho-D-ribosylamino)pyrimidin-4(3H)-one + H2O <=> 5-Amino-6-(5'-phosphoribosylamino)uracil + Ammonia (R03459, EC 3.5.4.26). Catalysed by diaminohydroxyphosphoribosylaminopyrimidine deaminase / 5-amino-6-(5-phosphoribosylamino)uracil reductase: ribD_1 (INE88_01481).
Step 3: 5-Amino-6-(5'-phosphoribosylamino)uracil <=> 5-Amino-6-(5'-phospho-D-ribitylamino)uracil. 5-Amino-6-(5'-phospho-D-ribitylamino)uracil + NADP+ <=> 5-Amino-6-(5'-phosphoribosylamino)uracil + NADPH + H+ (R03458, EC 1.1.1.193). Catalysed by diaminohydroxyphosphoribosylaminopyrimidine deaminase / 5-amino-6-(5-phosphoribosylamino)uracil reductase: ribD_1.
Step 4: 5-Amino-6-(5'-phospho-D-ribitylamino)uracil <=> 5-Amino-6-(1-D-ribitylamino)uracil. Reaction R07280. No gene is listed for this step.
Step 5: New starting compound: D-Ribulose 5-phosphate <=> L-3,4-Dihydroxybutan-2-one 4-phosphate. D-Ribulose 5-phosphate <=> L-3,4-Dihydroxybutan-2-one 4-phosphate + Formate (R07281, EC 4.1.99.12). Catalysed by 3,4-dihydroxy 2-butanone 4-phosphate synthase / GTP cyclohydrolase II: ribBA.
Step 6: 5-Amino-6-(1-D-ribitylamino)uracil + L-3,4-Dihydroxybutan-2-one 4-phosphate <=> 6,7-Dimethyl-8-(D-ribityl)lumazine. 5-Amino-6-(1-D-ribitylamino)uracil + L-3,4-Dihydroxybutan-2-one 4-phosphate <=> 6,7-Dimethyl-8-(D-ribityl)lumazine + 2 H2O + Orthophosphate (R04457, EC 2.5.1.78). Catalysed by 6,7-dimethyl-8-ribityllumazine synthase: ribH (INE88_02845).
Step 7: 6,7-Dimethyl-8-(D-ribityl)lumazine <=> Riboflavin. 2 6,7-Dimethyl-8-(D-ribityl)lumazine <=> Riboflavin + 5-Amino-6-(1-D-ribitylamino)uracil (R00066, EC 2.5.1.9). Catalysed by riboflavin synthase: ribE (INE88_04194).
Step 8: Riboflavin <=> FMN. ATP + Riboflavin <=> ADP + FMN (R00549, EC 2.7.1.26). Catalysed by riboflavin kinase / FMN adenylyltransferase: ribF (INE88_01995).
Step 9: FMN <=> FAD. ATP + FMN <=> Diphosphate + FAD (R00161, EC 2.7.7.2). Catalysed by riboflavin kinase / FMN adenylyltransferase: ribF.

Reaction sequence 45 (genes listed for only part of it):
Step 1: D-Glyceraldehyde 3-phosphate + Pyruvate <=> 1-Deoxy-D-xylulose 5-phosphate. Pyruvate + D-Glyceraldehyde 3-phosphate <=> 1-Deoxy-D-xylulose 5-phosphate + CO2 (R05636, EC 2.2.1.7). Catalysed by 1-deoxy-D-xylulose-5-phosphate synthase: dxs_1 (INE88_00701), dxs_2 (INE88_02582).
Step 2: 1-Deoxy-D-xylulose 5-phosphate <=> 2-C-Methyl-D-erythritol 4-phosphate. 2-C-Methyl-D-erythritol 4-phosphate + NADP+ <=> 1-Deoxy-D-xylulose 5-phosphate + NADPH + H+ (R05688, EC 1.1.1.267). Catalysed by 1-deoxy-D-xylulose-5-phosphate reductoisomerase: dxr (INE88_00912).
Step 3: 2-C-Methyl-D-erythritol 4-phosphate <=> 4-(Cytidine 5'-diphospho)-2-C-methyl-D-erythritol. 2-C-Methyl-D-erythritol 4-phosphate + CTP <=> 4-(Cytidine 5'-diphospho)-2-C-methyl-D-erythritol + Diphosphate (R05633, EC 2.7.7.60). Catalysed by 2-C-methyl-D-erythritol 4-phosphate cytidylyltransferase: ispD (INE88_01200).
Step 4: 4-(Cytidine 5'-diphospho)-2-C-methyl-D-erythritol <=> 2-Phospho-4-(cytidine 5'-diphospho)-2-C-methyl-D-erythritol. 4-(Cytidine 5'-diphospho)-2-C-methyl-D-erythritol + ATP <=> 2-Phospho-4-(cytidine 5'-diphospho)-2-C-methyl-D-erythritol + ADP (R05634, EC 2.7.1.148). Catalysed by 4-diphosphocytidyl-2-C-methyl-D-erythritol kinase: ispE (INE88_03968).
Step 5: 2-Phospho-4-(cytidine 5'-diphospho)-2-C-methyl-D-erythritol <=> 2-C-Methyl-D-erythritol 2,4-cyclodiphosphate. 2-Phospho-4-(cytidine 5'-diphospho)-2-C-methyl-D-erythritol <=> 2-C-Methyl-D-erythritol 2,4-cyclodiphosphate + CMP (R05637, EC 4.6.1.12). Catalysed by 2-C-methyl-D-erythritol 2,4-cyclodiphosphate synthase: ispF (INE88_01261).
Step 6: 2-C-Methyl-D-erythritol 2,4-cyclodiphosphate <=> 1-Hydroxy-2-methyl-2-butenyl 4-diphosphate. 2-C-Methyl-D-erythritol 2,4-cyclodiphosphate + 2 Reduced ferredoxin <=> 1-Hydroxy-2-methyl-2-butenyl 4-diphosphate + H2O + 2 Oxidized ferredoxin (R08689, EC 1.17.7.1). Catalysed by (E)-4-hydroxy-3-methylbut-2-enyl-diphosphate synthase: INE88_01983. Alternatively: 1-Hydroxy-2-methyl-2-butenyl 4-diphosphate + H2O + Oxidized flavodoxin <=> 2-C-Methyl-D-erythritol 2,4-cyclodiphosphate + Reduced flavodoxin (R10859, EC 1.17.7.3). Catalysed by (E)-4-hydroxy-3-methylbut-2-enyl-diphosphate synthase: INE88_01983.
Step 7: 1-Hydroxy-2-methyl-2-butenyl 4-diphosphate <=> Isopentenyl diphosphate. 1-Hydroxy-2-methyl-2-butenyl 4-diphosphate + 2 Reduced ferredoxin + 2 H+ <=> Isopentenyl diphosphate + 2 Oxidized ferredoxin + H2O (R05884, EC 1.17.7.4). Catalysed by 4-hydroxy-3-methylbut-2-en-1-yl diphosphate reductase: ispH (INE88_00969).
Step 8: Isopentenyl diphosphate <=> Dimethylallyl diphosphate. Reaction R01123. No gene is listed for this step.

Reaction sequence 46 (genes listed for only part of it):
Step 1: Malonyl-[acyl-carrier protein] <=> Malonyl-[acp] methyl ester. S-Adenosyl-L-methionine + Malonyl-[acyl-carrier protein] <=> S-Adenosyl-L-homocysteine + Malonyl-[acp] methyl ester (R09543, EC 2.1.1.197). Catalysed by malonyl-CoA O-methyltransferase: bioC (INE88_04147).
Step 2: Malonyl-[acp] methyl ester <=> 3-Ketoglutaryl-[acp] methyl ester. Malonyl-[acp] methyl ester + Malonyl-[acyl-carrier protein] <=> 3-Ketoglutaryl-[acp] methyl ester + CO2 + Acyl-carrier protein (R10115, EC 2.3.1.179). Catalysed by 3-oxoacyl-[acyl-carrier-protein] synthase II: fabF.
Step 3: 3-Ketoglutaryl-[acp] methyl ester <=> 3-Hydroxyglutaryl-[acp] methyl ester. 3-Ketoglutaryl-[acp] methyl ester + NADPH + H+ <=> 3-Hydroxyglutaryl-[acp] methyl ester + NADP+ (R10116, EC 1.1.1.100). Catalysed by 3-oxoacyl-[acyl-carrier protein] reductase: INE88_01836, fabG.
Step 4: 3-Hydroxyglutaryl-[acp] methyl ester <=> Enoylglutaryl-[acp] methyl ester. Reaction R10117. No gene is listed for this step.
Step 5: Enoylglutaryl-[acp] methyl ester <=> Glutaryl-[acp] methyl ester. Enoylglutaryl-[acp] methyl ester + NADPH + H+ <=> Glutaryl-[acp] methyl ester + NADP+ (R10118, EC 1.3.1.10). Catalysed by enoyl-[acyl-carrier protein] reductase I: fabI.
Step 6: Glutaryl-[acp] methyl ester <=> 3-Ketopimeloyl-[acp] methyl ester. Glutaryl-[acp] methyl ester + Malonyl-[acyl-carrier protein] <=> 3-Ketopimeloyl-[acp] methyl ester + CO2 + Acyl-carrier protein (R10119, EC 2.3.1.179). Catalysed by 3-oxoacyl-[acyl-carrier-protein] synthase II: fabF.
Step 7: 3-Ketopimeloyl-[acp] methyl ester <=> 3-Hydroxypimeloyl-[acp] methyl ester. 3-Ketopimeloyl-[acp] methyl ester + NADPH + H+ <=> 3-Hydroxypimeloyl-[acp] methyl ester + NADP+ (R10120, EC 1.1.1.100). Catalysed by 3-oxoacyl-[acyl-carrier protein] reductase: INE88_01836, fabG.
Step 8: 3-Hydroxypimeloyl-[acp] methyl ester <=> Enoylpimeloyl-[acp] methyl ester. Reaction R10121. No gene is listed for this step.
Step 9: Enoylpimeloyl-[acp] methyl ester <=> Pimeloyl-[acyl-carrier protein] methyl ester. Enoylpimeloyl-[acp] methyl ester + NADPH + H+ <=> Pimeloyl-[acyl-carrier protein] methyl ester + NADP+ (R10122, EC 1.3.1.10). Catalysed by enoyl-[acyl-carrier protein] reductase I: fabI.
Step 10: Pimeloyl-[acyl-carrier protein] methyl ester <=> Pimeloyl-[acyl-carrier protein]. Pimeloyl-[acyl-carrier protein] methyl ester + H2O <=> Pimeloyl-[acyl-carrier protein] + Methanol (R09725, EC 3.1.1.85). Catalysed by pimeloyl-[acyl-carrier protein] methyl ester esterase: INE88_04146.

Reaction sequence 47 (genes listed for only part of it):
Step 1: L-Aspartate <=> 4-Phospho-L-aspartate. Reaction R00480 (lysC, thrA), as in step 1 of reaction sequence 7.
Step 2: 4-Phospho-L-aspartate <=> L-Aspartate 4-semialdehyde. Reaction R02291 (asd_2), as in step 2 of reaction sequence 7.
Step 3: L-Aspartate 4-semialdehyde <=> L-Homoserine. L-Homoserine + NAD+ <=> L-Aspartate 4-semialdehyde + NADH + H+ (R01773, EC 1.1.1.3). Catalysed by bifunctional aspartokinase / homoserine dehydrogenase 1: thrA. Alternatively: L-Homoserine + NADP+ <=> L-Aspartate 4-semialdehyde + NADPH + H+ (R01775, EC 1.1.1.3). Catalysed by bifunctional aspartokinase / homoserine dehydrogenase 1: thrA.
Step 4: L-Homoserine <=> O-Succinyl-L-homoserine. Succinyl-CoA + L-Homoserine <=> CoA + O-Succinyl-L-homoserine (R01777, EC 2.3.1.46). Catalysed by homoserine O-succinyltransferase/O-acetyltransferase: metAA (INE88_02200).
Step 5: O-Succinyl-L-homoserine <=> L-Cystathionine. Reaction R03260. No gene is listed for this step.
Step 6: From the product of step 3: L-Homoserine <=> O-Phospho-L-homoserine. Reaction R01771. No gene is listed for this step.
Step 7: O-Phospho-L-homoserine <=> L-Cystathionine. Reaction R13363. No gene is listed for this step.
Step 8: L-Cystathionine <=> L-Homocysteine. L-Cystathionine + H2O <=> L-Homocysteine + Ammonia + Pyruvate (R01286, EC 4.4.1.13). Catalysed by cysteine-S-conjugate beta-lyase: patB (INE88_02733).
Step 9: L-Homocysteine <=> L-Methionine. 5-Methyltetrahydrofolate + L-Homocysteine <=> Tetrahydrofolate + L-Methionine (R00946, EC 2.1.1.13). Catalysed by 5-methyltetrahydrofolate--homocysteine methyltransferase: metH_2 (INE88_00565).

Reaction sequence 48 (genes listed for only part of it):
Step 1: Sulfur-carrier protein <=> Adenylyl-[sulfur-carrier protein]. Reaction R07459. No gene is listed for this step.
Step 2: Adenylyl-[sulfur-carrier protein] <=> Thiocarboxy-[sulfur-carrier protein]. Reaction R07461. No gene is listed for this step.
Step 3: New starting compound: L-Tyrosine <=> Iminoglycine. L-Tyrosine + S-Adenosyl-L-methionine + Reduced acceptor <=> Iminoglycine + 4-Cresol + 5'-Deoxyadenosine + L-Methionine + Acceptor (R10246, EC 4.1.99.19). Catalysed by 2-iminoacetate synthase: thiH (INE88_03709).
Step 4: 1-Deoxy-D-xylulose 5-phosphate + Iminoglycine + Thiocarboxy-[sulfur-carrier protein] <=> 2-[(2R,5Z)-2-Carboxy-4-methylthiazol-5(2H)-ylidene]ethyl phosphate. 1-Deoxy-D-xylulose 5-phosphate + Iminoglycine + Thiocarboxy-[sulfur-carrier protein] <=> 2-[(2R,5Z)-2-Carboxy-4-methylthiazol-5(2H)-ylidene]ethyl phosphate + Sulfur-carrier protein + 2 H2O (R10247, EC 2.8.1.10). Catalysed by thiazole synthase: thiG (INE88_03711).
Step 5: 2-[(2R,5Z)-2-Carboxy-4-methylthiazol-5(2H)-ylidene]ethyl phosphate <=> 2-(2-Carboxy-4-methylthiazol-5-yl)ethyl phosphate. Reaction R09977. No gene is listed for this step.
Step 6: New starting compound: Aminoimidazole ribotide <=> 4-Amino-2-methyl-5-(phosphooxymethyl)pyrimidine. Aminoimidazole ribotide + S-Adenosyl-L-methionine <=> 4-Amino-2-methyl-5-(phosphooxymethyl)pyrimidine + 5'-Deoxyadenosine + L-Methionine + Formate + CO (R03472, EC 4.1.99.17). Catalysed by phosphomethylpyrimidine synthase: thiC (INE88_03710).
Step 7: 4-Amino-2-methyl-5-(phosphooxymethyl)pyrimidine <=> 4-Amino-5-hydroxymethyl-2-methylpyrimidine diphosphate. ATP + 4-Amino-2-methyl-5-(phosphooxymethyl)pyrimidine <=> ADP + 4-Amino-5-hydroxymethyl-2-methylpyrimidine diphosphate (R04509, EC 2.7.4.7). Catalysed by hydroxymethylpyrimidine/phosphomethylpyrimidine kinase: thiD (INE88_03706).
Step 8: 4-Amino-5-hydroxymethyl-2-methylpyrimidine diphosphate + 2-(2-Carboxy-4-methylthiazol-5-yl)ethyl phosphate <=> Thiamin monophosphate. 4-Amino-5-hydroxymethyl-2-methylpyrimidine diphosphate + 2-(2-Carboxy-4-methylthiazol-5-yl)ethyl phosphate <=> Thiamin monophosphate + Diphosphate + CO2 (R10712, EC 2.5.1.3). Catalysed by thiamine-phosphate pyrophosphorylase: INE88_03707, thiE (INE88_03712).
Step 9: Thiamin monophosphate <=> Thiamin diphosphate. ATP + Thiamin monophosphate <=> ADP + Thiamin diphosphate (R00617, EC 2.7.4.16). Catalysed by thiamine-monophosphate kinase: thiL (INE88_00757).

Reaction sequence 49 (genes listed for only part of it):
Step 1: Chorismate <=> Isochorismate (R01717, EC 5.4.4.2). Catalysed by isochorismate synthase: INE88_03885.
Step 2: Isochorismate <=> 2-Succinyl-5-enolpyruvyl-6-hydroxy-3-cyclohexene-1-carboxylate. Isochorismate + 2-Oxoglutarate <=> 2-Succinyl-5-enolpyruvyl-6-hydroxy-3-cyclohexene-1-carboxylate + CO2 (R08165, EC 2.2.1.9). Catalysed by 2-succinyl-5-enolpyruvyl-6-hydroxy-3-cyclohexene-1-carboxylate synthase: menD (INE88_03884), INE88_04221.
Step 3: 2-Succinyl-5-enolpyruvyl-6-hydroxy-3-cyclohexene-1-carboxylate <=> (1R,6R)-6-Hydroxy-2-succinylcyclohexa-2,4-diene-1-carboxylate. Reaction R08166. No gene is listed for this step.
Step 4: (1R,6R)-6-Hydroxy-2-succinylcyclohexa-2,4-diene-1-carboxylate <=> 2-Succinylbenzoate. 2-Succinylbenzoate + H2O <=> (1R,6R)-6-Hydroxy-2-succinylcyclohexa-2,4-diene-1-carboxylate (R04031, EC 4.2.1.113). Catalysed by o-succinylbenzoate synthase: ykfB (INE88_03882).
Step 5: 2-Succinylbenzoate <=> 2-Succinylbenzoyl-CoA. Reaction R04030. No gene is listed for this step.
Step 6: 2-Succinylbenzoyl-CoA <=> 1,4-Dihydroxy-2-naphthoyl-CoA. 2-Succinylbenzoyl-CoA <=> 1,4-Dihydroxy-2-naphthoyl-CoA + H2O (R07263, EC 4.1.3.36). Catalysed by naphthoate synthase: menB (INE88_03883).
Step 7: 1,4-Dihydroxy-2-naphthoyl-CoA <=> 1,4-Dihydroxy-2-naphthoate. Reaction R07262. No gene is listed for this step.
Step 8: 1,4-Dihydroxy-2-naphthoate + all-trans-Polyprenyl diphosphate <=> Demethylmenaquinol. all-trans-Polyprenyl diphosphate + 1,4-Dihydroxy-2-naphthoate <=> Demethylmenaquinol + Diphosphate + CO2 (R10757, EC 2.5.1.74). Catalysed by 1,4-dihydroxy-2-naphthoate polyprenyltransferase: INE88_00929.
Step 9: Demethylmenaquinol <=> Menaquinol. Demethylmenaquinol + S-Adenosyl-L-methionine <=> Menaquinol + S-Adenosyl-L-homocysteine (R09736, EC 2.1.1.163). Catalysed by demethylmenaquinone methyltransferase / 2-methoxy-6-polyprenyl-1,4-benzoquinol methylase: menG (INE88_02760).

Reaction sequence 50 (genes listed for only part of it):
Step 1: L-Glutamate <=> N-Acetyl-L-glutamate. Reaction R00259. No gene is listed for this step.
Step 2: N-Acetyl-L-glutamate <=> N-Acetyl-L-glutamate 5-phosphate. ATP + N-Acetyl-L-glutamate <=> ADP + N-Acetyl-L-glutamate 5-phosphate (R02649, EC 2.7.2.8). Catalysed by acetylglutamate kinase: argB (INE88_01656).
Step 3: N-Acetyl-L-glutamate 5-phosphate <=> N-Acetyl-L-glutamate 5-semialdehyde. N-Acetyl-L-glutamate 5-semialdehyde + Orthophosphate + NADP+ <=> N-Acetyl-L-glutamate 5-phosphate + NADPH + H+ (R03443, EC 1.2.1.38). Catalysed by N-acetyl-gamma-glutamyl-phosphate reductase: argC (INE88_01393).
Step 4: N-Acetyl-L-glutamate 5-semialdehyde <=> N-Acetylornithine. N-Acetylornithine + 2-Oxoglutarate <=> N-Acetyl-L-glutamate 5-semialdehyde + L-Glutamate (R02283, EC 2.6.1.11). Catalysed by acetylornithine/N-succinyldiaminopimelate aminotransferase: lysJ (INE88_01395).
Step 5: N-Acetylornithine + Carbamoyl phosphate <=> N-Acetyl-L-citrulline. Reaction R07245. No gene is listed for this step.
Step 6: N-Acetyl-L-citrulline <=> L-Citrulline. N-Acetyl-L-citrulline + H2O <=> Acetate + L-Citrulline (R09107, EC 3.5.1.16). Catalysed by acetylornithine deacetylase: dapE (INE88_01592).
Step 7: L-Citrulline + L-Aspartate <=> N-(L-Arginino)succinate. ATP + L-Citrulline + L-Aspartate <=> AMP + Diphosphate + N-(L-Arginino)succinate (R01954, EC 6.3.4.5). Catalysed by argininosuccinate synthase: argG (INE88_01391).
Step 8: N-(L-Arginino)succinate <=> L-Arginine + Fumarate. N-(L-Arginino)succinate <=> Fumarate + L-Arginine (R01086, EC 4.3.2.1). Catalysed by argininosuccinate lyase: argH (INE88_01476).

Reaction sequence 51 (genes listed for only part of it):
Step 1: Phosphoenolpyruvate + D-Erythrose 4-phosphate <=> 2-Dehydro-3-deoxy-D-arabino-heptonate 7-phosphate. Reaction R01826. No gene is listed for this step.
Step 2: 2-Dehydro-3-deoxy-D-arabino-heptonate 7-phosphate <=> 3-Dehydroquinate. 2-Dehydro-3-deoxy-D-arabino-heptonate 7-phosphate <=> 3-Dehydroquinate + Orthophosphate (R03083, EC 4.2.3.4). Catalysed by 3-dehydroquinate synthase: aroB (INE88_02522).
Step 3: 3-Dehydroquinate <=> 3-Dehydroshikimate. 3-Dehydroquinate <=> 3-Dehydroshikimate + H2O (R03084, EC 4.2.1.10). Catalysed by 3-dehydroquinate dehydratase II: aroQ (INE88_01931).
Step 4: 3-Dehydroshikimate <=> Shikimate. Reaction R02413. No gene is listed for this step.
Step 5: Shikimate <=> Shikimate 3-phosphate. ATP + Shikimate <=> ADP + Shikimate 3-phosphate (R02412, EC 2.7.1.71). Catalysed by shikimate kinase: aroK (INE88_01658).
Step 6: Shikimate 3-phosphate <=> 5-O-(1-Carboxyvinyl)-3-phosphoshikimate. Phosphoenolpyruvate + Shikimate 3-phosphate <=> Orthophosphate + 5-O-(1-Carboxyvinyl)-3-phosphoshikimate (R03460, EC 2.5.1.19). Catalysed by 3-phosphoshikimate 1-carboxyvinyltransferase: aroA (INE88_02337).
Step 7: 5-O-(1-Carboxyvinyl)-3-phosphoshikimate <=> Chorismate. 5-O-(1-Carboxyvinyl)-3-phosphoshikimate <=> Chorismate + Orthophosphate (R01714, EC 4.2.3.5). Catalysed by chorismate synthase: aroC (INE88_00988).

Reaction sequence 52 (genes listed for only part of it):
Step 1: D-Glucose 1-phosphate <=> CDP-glucose. CTP + D-Glucose 1-phosphate <=> Diphosphate + CDP-glucose (R00956, EC 2.7.7.33). Catalysed by glucose-1-phosphate cytidylyltransferase: rfbF_1 (INE88_03484), rfbF_2 (INE88_04050).
Step 2: CDP-glucose <=> CDP-4-dehydro-6-deoxy-D-glucose. CDP-glucose <=> CDP-4-dehydro-6-deoxy-D-glucose + H2O (R02426, EC 4.2.1.45). Catalysed by CDP-glucose 4,6-dehydratase: rfbG_1 (INE88_03487), rfbG_2 (INE88_04048).
Step 3: CDP-4-dehydro-6-deoxy-D-glucose <=> CDP-4-dehydro-3,6-dideoxy-D-glucose. CDP-4-dehydro-3,6-dideoxy-D-glucose + NAD+ + H2O <=> CDP-4-dehydro-6-deoxy-D-glucose + NADH + H+ (R03391, EC 1.17.1.1). Catalysed by CDP-4-dehydro-6-deoxyglucose reductase, E1: spnQ (INE88_03483). Alternatively: CDP-4-dehydro-3,6-dideoxy-D-glucose + NADP+ + H2O <=> CDP-4-dehydro-6-deoxy-D-glucose + NADPH + H+ (R03392, EC 1.17.1.1). Catalysed by CDP-4-dehydro-6-deoxyglucose reductase, E1: spnQ.
Step 4: CDP-4-dehydro-3,6-dideoxy-D-glucose <=> CDP-3,6-dideoxy-D-glucose. Reaction R04265. No gene is listed for this step.
Step 5: CDP-3,6-dideoxy-D-glucose <=> CDP-3,6-dideoxy-D-mannose (R04266, EC 5.1.3.10). Catalysed by CDP-paratose 2-epimerase: rfbE (INE88_03490).

Reaction sequence 53 (genes listed for only part of it):
Step 1: Oxaloacetate + Propanoyl-CoA <=> 2-Methylcitrate. 2-Methylcitrate + CoA <=> Propanoyl-CoA + Oxaloacetate + H2O (R00931, EC 2.3.3.5). Catalysed by 2-methylcitrate synthase: INE88_00974.
Step 2: 2-Methylcitrate <=> 2-Methyl-trans-aconitate. Reaction R11263. No gene is listed for this step.
Step 3: 2-Methyl-trans-aconitate <=> (Z)-But-2-ene-1,2,3-tricarboxylate. Reaction R11264. No gene is listed for this step.
Step 4: (Z)-But-2-ene-1,2,3-tricarboxylate <=> (2S,3R)-3-Hydroxybutane-1,2,3-tricarboxylate. (2S,3R)-3-Hydroxybutane-1,2,3-tricarboxylate <=> (Z)-But-2-ene-1,2,3-tricarboxylate + H2O (R04425, EC 4.2.1.99). Catalysed by aconitate hydratase A / 2-methylisocitrate dehydratase: acnD.
Step 5: (2S,3R)-3-Hydroxybutane-1,2,3-tricarboxylate <=> Succinate. Reaction R00409. No gene is listed for this step.
Step 6: Succinate <=> Fumarate. Reaction R02164 (frdA, frdB, INE88_01855), as in step 8 of reaction sequence 40.
Step 7: Fumarate <=> (S)-Malate. Reaction R01082 (fumB), as in step 9 of reaction sequence 40.
Step 8: (S)-Malate <=> Oxaloacetate. Reaction R00342 (mdh_1, mdh_2), as in step 10 of reaction sequence 40.

Reaction sequence 54 (genes listed for only part of it):
Step 1: IMP <=> Xanthosine 5'-phosphate. IMP + NAD+ + H2O <=> Xanthosine 5'-phosphate + NADH + H+ (R01130, EC 1.1.1.205). Catalysed by IMP dehydrogenase: guaB (INE88_01285).
Step 2: Xanthosine 5'-phosphate <=> GMP. ATP + Xanthosine 5'-phosphate + Ammonia <=> AMP + Diphosphate + GMP (R01230, EC 6.3.5.2). Catalysed by GMP synthase (glutamine-hydrolysing): guaA (INE88_02885). Alternatively: ATP + Xanthosine 5'-phosphate + L-Glutamine + H2O <=> AMP + Diphosphate + GMP + L-Glutamate (R01231, EC 6.3.5.2). Catalysed by GMP synthase (glutamine-hydrolysing): guaA.
Step 3: GMP <=> GDP. ATP + GMP <=> ADP + GDP (R00332, EC 2.7.4.8). Catalysed by guanylate kinase: gmk (INE88_00905).
Step 4: GDP <=> GTP. Reaction R00330. No gene is listed for this step.

Reaction sequence 55 (genes listed for only part of it):
Step 1: D-Glucuronate <=> D-Fructuronate (R01482, EC 5.3.1.12). Catalysed by glucuronate isomerase: uxaC.
Step 2: D-Fructuronate <=> D-Mannonate. Reaction R02454. No gene is listed for this step.
Step 3: D-Mannonate <=> 2-Dehydro-3-deoxy-D-gluconate. D-Mannonate <=> 2-Dehydro-3-deoxy-D-gluconate + H2O (R05606, EC 4.2.1.8). Catalysed by mannonate dehydratase: uxuA_1 (INE88_01718), uxuA_2 (INE88_02566).
Step 4: 2-Dehydro-3-deoxy-D-gluconate <=> 2-Dehydro-3-deoxy-6-phospho-D-gluconate. Reaction R01541 (INE88_04135), as in step 4 of reaction sequence 17.
Step 5: 2-Dehydro-3-deoxy-6-phospho-D-gluconate <=> Pyruvate + D-Glyceraldehyde 3-phosphate. Reaction R05605 (kdgA), as in step 5 of reaction sequence 17.

Reaction sequence 56 (genes listed for only part of it):
Step 1: Pimeloyl-[acyl-carrier protein] <=> 8-Amino-7-oxononanoate. Pimeloyl-[acyl-carrier protein] + L-Alanine <=> 8-Amino-7-oxononanoate + Acyl-carrier protein + CO2 (R10124, EC 2.3.1.47). Catalysed by 8-amino-7-oxononanoate synthase: bioF_2 (INE88_04145).
Step 2: New starting compound: Pimeloyl-CoA <=> 8-Amino-7-oxononanoate. Pimeloyl-CoA + L-Alanine <=> 8-Amino-7-oxononanoate + CoA + CO2 (R03210, EC 2.3.1.47). Catalysed by 8-amino-7-oxononanoate synthase: bioF_2.
Step 3: 8-Amino-7-oxononanoate <=> 7,8-Diaminononanoate. S-Adenosyl-L-methionine + 8-Amino-7-oxononanoate <=> S-Adenosyl-4-methylthio-2-oxobutanoate + 7,8-Diaminononanoate (R03231, EC 2.6.1.62). Catalysed by adenosylmethionine---8-amino-7-oxononanoate aminotransferase: INE88_04144.
Step 4: 7,8-Diaminononanoate <=> Dethiobiotin. ATP + 7,8-Diaminononanoate + CO2 <=> ADP + Orthophosphate + Dethiobiotin (R03182, EC 6.3.3.3). Catalysed by dethiobiotin synthetase: bioD1 (INE88_04148).
Step 5: Dethiobiotin <=> Biotin. Reaction R01078. No gene is listed for this step.

Reaction sequence 57 (genes listed for only part of it):
Step 1: D-Erythrose 4-phosphate <=> 4-Phospho-D-erythronate. Reaction R01825. No gene is listed for this step.
Step 2: 4-Phospho-D-erythronate <=> 2-Oxo-3-hydroxy-4-phosphobutanoate. 4-Phospho-D-erythronate + NAD+ <=> 2-Oxo-3-hydroxy-4-phosphobutanoate + NADH + H+ (R04210, EC 1.1.1.290). Catalysed by erythronate-4-phosphate dehydrogenase: pdxB (INE88_01682).

Name of this pathway: Metabolic pathways - Bacteroides eggerthii
KEGG pathway beg01100
